Path2Models BMID000000141918: Lysine biosynthesis
Organism: Corynebacterium jeikeium (strain K411)
16 reactions and 23 genes.
The model assigns no subsystems; reactions are grouped by the KEGG pathway of their KEGG reaction, so a group may be only a fragment of its pathway. Arrows are two-way because the pipeline did not curate directions.

1. ATP:L-aspartate 4-phosphotransferase (MNXR861_i), EC 2.7.2.4
   ATP + L-aspartate(1-) <=> 4-phosphonato-L-aspartic acid(2-) + ADP  (intracellular)
   Genes: jk1998 or MetaCyc_GJ8V_2053_MONOMER

2. L-Aspartate-4-semialdehyde:NADP+ oxidoreductase (phosphorylating) (MNXR832_i), EC 1.2.1.11
   H(+) + 4-phosphonato-L-aspartic acid(2-) + NADPH <=> L-aspartate 4-semialdehyde + NADP(+) + phosphate  (intracellular)
   Genes: jk1997 or MetaCyc_GJ8V_2052_MONOMER

3. L-Homoserine:NAD+ oxidoreductase (MNXR3044_i), EC 1.1.1.3
   H(+) + NADH(2-) + L-aspartate 4-semialdehyde <=> L-homoserine zwitterion + NAD(+)  (intracellular)
   Genes: jk1352

4. L-homoserine:NADP+ oxidoreductase (MNXR3045_i), EC 1.1.1.3
   H(+) + L-aspartate 4-semialdehyde + NADPH <=> L-homoserine zwitterion + NADP(+)  (intracellular)
   Genes: jk1352 or MetaCyc_GJ8V_1397_MONOMER

5. 2,3,4,5-Tetrahydrodipicolinate:NADP+ oxidoreductase (MNXR1556_i), EC 1.3.1.26
   H(+) + NADPH + (S)-2,3-dihydrodipicolinate <=> (S)-2,3,4,5-tetrahydrodipicolinate(2-) + NADP(+)  (intracellular)
   Genes: jk1131

6. 2,3,4,5-Tetrahydrodipicolinate:NAD+ oxidoreductase (MNXR15595_i), EC 1.3.1.26
   H(+) + NADH(2-) + (S)-2,3-dihydrodipicolinate <=> (S)-2,3,4,5-tetrahydrodipicolinate(2-) + NAD(+)  (intracellular)
   Genes: jk1131

7. Succinyl-CoA:2,3,4,5-tetrahydropyridine-2,6-dicarboxylate N-succinyltransferase (MNXR5036_i), EC 2.3.1.117
   H2O + (S)-2,3,4,5-tetrahydrodipicolinate(2-) + succinyl-CoA(5-) <=> CoA + L-2-succinylamino-6-oxoheptanedioate(3-)  (intracellular)
   Genes: jk1392

8. N-Succinyl-L-2,6-diaminoheptanedioate:2-oxoglutarate amino-transferase (MNXR32377_i), EC 2.6.1.17
   L-2-succinylamino-6-oxoheptanedioate(3-) + L-glutamate <=> N-(3-carboxylatopropionyl)-LL-2,6-diaminopimelate(2-) + 2-oxoglutarate  (intracellular)
   Genes: MetaCyc_GJ8V_1440_MONOMER

9. N-Succinyl-LL-2,6-diaminoheptanedioate amidohydrolase (MNXR4792_i), EC 3.5.1.18
   succinate(2-) + (2S,6S)-2,6-diaminopimelic acid dizwitterion <=> N-(3-carboxylatopropionyl)-LL-2,6-diaminopimelate(2-) + H2O  (intracellular)
   Genes: jk1390 or MetaCyc_GJ8V_1436_MONOMER

10. R04336 (MNXR15641_i), EC 3.5.99.-
   H(+) + H2O + (S)-2,3,4,5-tetrahydrodipicolinate(2-) <=> (S)-2-amino-6-oxopimelate  (intracellular)

11. L-aspartate-4-semialdehyde hydro-lyase [adding pyruvate and cyclizing; (2S,4S)-4-hydroxy-2,3,4,5-tetrahydrodipicolinate-forming] (MNXR61396_i), EC 4.3.3.-, 4.3.3.7
   pyruvate + L-aspartate 4-semialdehyde <=> H(+) + H2O + (4S)-4-hydroxy-2,3,4,5-tetrahydro-(2S)-dipicolinate  (intracellular)
   Genes: jk1129 or MetaCyc_GJ8V_1171_MONOMER

12. UDP-N-acetylmuramoyl-L-alanyl-D-glutamyl-meso-2,6-diaminoheptanedioate:D-alanyl-D-alanine ligase(ADP-forming) (MNXR5251_i), EC 6.3.2.10, 6.3.2.15
   H(+) + UDP-N-acetylmuramoyl-L-alanyl-D-glutamyl-6-carboxy-L-lysyl-D-alanyl-D-alanine + ADP + phosphate <=> UDP-N-acetylmuramoyl-L-alanyl-D-gamma-glutamyl-meso-2,6-diaminoheptanedioate(4-) + ATP + D-alanyl-D-alanine  (intracellular)
   Genes: jk0746 or MetaCyc_GJ8V_775_MONOMER

13. UDP-N-acetylmuramoyl-L-alanyl-D-glutamate:(L)-meso-2,6-diaminoheptanedioate gamma-ligase (ADP-forming) (MNXR5186_i), EC 6.3.2.13
   H(+) + UDP-N-acetylmuramoyl-L-alanyl-D-gamma-glutamyl-meso-2,6-diaminoheptanedioate(4-) + ADP + phosphate <=> ATP + meso-2,6-diaminopimelic acid dizwitterion + UDP-N-acetylmuramoyl-L-alanyl-D-glutamate(4-)  (intracellular)
   Genes: jk0745 or MetaCyc_GJ8V_2062_MONOMER or MetaCyc_GJ8V_774_MONOMER

14. LL-2,6-Diaminoheptanedioate 2-epimerase (MNXR1432_i), EC 5.1.1.7
   (2S,6S)-2,6-diaminopimelic acid dizwitterion <=> meso-2,6-diaminopimelic acid dizwitterion  (intracellular)
   Genes: jk1110 or MetaCyc_GJ8V_1152_MONOMER

15. meso-2,6-diaminoheptanedioate carboxy-lyase (L-lysine-forming) (MNXR1430_i), EC 4.1.1.20
   H(+) + meso-2,6-diaminopimelic acid dizwitterion <=> CO(2) + L-lysinium(1+)  (intracellular)
   Genes: jk1353 or MetaCyc_GJ8V_2035_MONOMER

16. 2-Hydroxybutane-1,2,4-tricarboxylate hydro-lyase (MNXR3441_i), EC 4.2.1.114, 4.2.1.36, 4.2.1.79
   H2O + but-1-ene-1,2,4-tricarboxylate <=> (2R)-homocitrate  (intracellular)
   Genes: jk0969